One subsystem of BO (cumbof/muODE), a genome-scale metabolic model of an organism or community that the file does not name: 3 reactions and 1 gene.

1. 2-iminopropanoate deaminase, EC 3.5.99.10
   H2O + 2-iminiopropanoate -> Pyruvate + NH3  (cytosol)

2. 5,10-Methylenetetrahydrofolate:glycine hydroxymethyltransferase, EC 2.1.2.1
   H2O + Glycine + 5-10-Methylenetetrahydrofolate <-> L-Serine + Tetrahydrofolate  (cytosol)
   Genes: CP012938_1_893

3. 5,10-methylenetetrahydromethanopterin:glycine hydroxymethyltransferase, EC 2.1.2.1
   L-Serine + H4MPT -> H2O + Glycine + 5,10-Methylenetetrahydromethanopterin  (cytosol)
   Genes: CP012938_1_893 Closed in the default model.

Subsystem: glycine betaine degradation I